Transport, ABC system in an organism or community that the file does not name
Subsystem of SRR9220406.asm1 (Gibbons-Lab/2021_microbiome_course_data), a genome-scale metabolic model of an organism or community that the file does not name. It holds 23 reactions and 27 genes.
The model file names no subsystems; reactions are grouped by the subsystem or pathway that their identifiers have in BiGG, VMH, KEGG or MetaCyc, so a group may be only a fragment of its pathway.

1. GABA transport via ABC system  periplasm
   4-Aminobutanoate [periplasm] + ATP [cytosol] + H2O [cytosol] → 4-Aminobutanoate [cytosol] + ADP [cytosol] + H+ [cytosol] + Phosphate [cytosol]
   Genes: k141_152_56 and k141_21_131 and k141_22_2

2. L Alaninylglutamate  LalaLglu  transport via ABC system  periplasm
   L-alanine-L-glutamate [periplasm] + ATP [cytosol] + H2O [cytosol] → L-alanine-L-glutamate [cytosol] + ADP [cytosol] + H+ [cytosol] + Phosphate [cytosol]
   Genes: k141_33_24 and k141_33_25 and k141_33_26 and k141_33_27 and k141_33_28

3. L Alaninylhistidine  Ala His  transport via ABC system  periplasm
   L alaninylhistidine [periplasm] + ATP [cytosol] + H2O [cytosol] → ADP [cytosol] + L alaninylhistidine [cytosol] + H+ [cytosol] + Phosphate [cytosol]
   Genes: k141_33_24 and k141_33_25 and k141_33_26 and k141_33_27 and k141_33_28

4. L Alaninylleucine  Ala Leu  transport via ABC system  periplasm
   L alaninylleucine [periplasm] + ATP [cytosol] + H2O [cytosol] → ADP [cytosol] + L alaninylleucine [cytosol] + H+ [cytosol] + Phosphate [cytosol]
   Genes: k141_33_24 and k141_33_25 and k141_33_26 and k141_33_27 and k141_33_28

5. L Alaninylthreonine  Ala thr  transport via ABC system  periplasm
   L alaninylthreonine [periplasm] + ATP [cytosol] + H2O [cytosol] → ADP [cytosol] + L alaninylthreonine [cytosol] + H+ [cytosol] + Phosphate [cytosol]
   Genes: k141_33_24 and k141_33_25 and k141_33_26 and k141_33_27 and k141_33_28

6. L Alaninyltryptophan  Ala Trp  transport via ABC system  periplasm
   L alaninyltryptophan [periplasm] + ATP [cytosol] + H2O [cytosol] → ADP [cytosol] + L alaninyltryptophan [cytosol] + H+ [cytosol] + Phosphate [cytosol]
   Genes: k141_33_24 and k141_33_25 and k141_33_26 and k141_33_27 and k141_33_28

7. Carnosine transport via ABC system  periplasm
   ATP [cytosol] + L-Carnosine [periplasm] + H2O [cytosol] → ADP [cytosol] + L-Carnosine [cytosol] + H+ [cytosol] + Phosphate [cytosol]
   Genes: k141_33_24 and k141_33_25 and k141_33_26 and k141_33_27 and k141_33_28

8. D Ornithine transport via ABC system  periplasm
   ATP [cytosol] + H2O [cytosol] + D-Ornithine [periplasm] → ADP [cytosol] + H+ [cytosol] + D-Ornithine [cytosol] + Phosphate [cytosol]
   Genes: k141_152_64 and k141_81_75 and k141_81_76 and k141_81_77

9. D valine transport via ABC system  periplasm
   ATP [cytosol] + H2O [cytosol] + D Valine [periplasm] → ADP [cytosol] + H+ [cytosol] + Phosphate [cytosol] + D Valine [cytosol]
   Genes: k141_62_100 and k141_62_94 and k141_62_97 and k141_62_98 and k141_62_99

10. L Glycinylglutamine  Gly Gln  transport via ABC system  periplasm
   ATP [cytosol] + L glycinylglutamine [periplasm] + H2O [cytosol] → ADP [cytosol] + L glycinylglutamine [cytosol] + H+ [cytosol] + Phosphate [cytosol]
   Genes: k141_33_24 and k141_33_25 and k141_33_26 and k141_33_27 and k141_33_28

11. L Glycinylglutamate  Gly Glu  transport via ABC system  periplasm
   ATP [cytosol] + L glycinylglutamate [periplasm] + H2O [cytosol] → ADP [cytosol] + L glycinylglutamate [cytosol] + H+ [cytosol] + Phosphate [cytosol]
   Genes: k141_33_24 and k141_33_25 and k141_33_26 and k141_33_27 and k141_33_28

12. L Glycinilglycine  Gly Gly  transport via ABC system  periplasm
   ATP [cytosol] + Glycylglycine [periplasm] + H2O [cytosol] → ADP [cytosol] + Glycylglycine [cytosol] + H+ [cytosol] + Phosphate [cytosol]
   Genes: k141_33_24 and k141_33_25 and k141_33_26 and k141_33_27 and k141_33_28

13. L Glycinylmethionine  Gly Met  transport via ABC system  periplasm
   ATP [cytosol] + L Glycinylmethionine [periplasm] + H2O [cytosol] → ADP [cytosol] + L Glycinylmethionine [cytosol] + H+ [cytosol] + Phosphate [cytosol]
   Genes: k141_33_24 and k141_33_25 and k141_33_26 and k141_33_27 and k141_33_28

14. L Glycinilphenylalanin  Gly Phe  transport via ABC system  periplasm
   ATP [cytosol] + Glycylphenylalanine [periplasm] + H2O [cytosol] → ADP [cytosol] + Glycylphenylalanine [cytosol] + H+ [cytosol] + Phosphate [cytosol]
   Genes: k141_33_24 and k141_33_25 and k141_33_26 and k141_33_27 and k141_33_28

15. L Glycinylserine  Gly Ser  transport via ABC system  periplasm
   ATP [cytosol] + L glycinylserine [periplasm] + H2O [cytosol] → ADP [cytosol] + L glycinylserine [cytosol] + H+ [cytosol] + Phosphate [cytosol]
   Genes: k141_33_24 and k141_33_25 and k141_33_26 and k141_33_27 and k141_33_28

16. L Histidinylglycine  His Gly  transport via ABC system  periplasm
   ATP [cytosol] + H2O [cytosol] + L histidinylglycine [periplasm] → ADP [cytosol] + H+ [cytosol] + L histidinylglycine [cytosol] + Phosphate [cytosol]
   Genes: k141_33_24 and k141_33_25 and k141_33_26 and k141_33_27 and k141_33_28

17. L Histidinylhistidine  His His  transport via ABC system  periplasm
   ATP [cytosol] + H2O [cytosol] + L histidinylhistidine [periplasm] → ADP [cytosol] + H+ [cytosol] + L histidinylhistidine [cytosol] + Phosphate [cytosol]
   Genes: k141_33_24 and k141_33_25 and k141_33_26 and k141_33_27 and k141_33_28

18. L leucylleucine  leuleu  transport via ABC system  periplasm
   ATP [cytosol] + H2O [cytosol] + Leucylleucine [periplasm] → ADP [cytosol] + H+ [cytosol] + Leucylleucine [cytosol] + Phosphate [cytosol]
   Genes: k141_33_24 and k141_33_25 and k141_33_26 and k141_33_27 and k141_33_28

19. Phenylacetaldehyde transport via ABC system  periplasm
   ATP [cytosol] + H2O [cytosol] + Phenylacetaldehyde [periplasm] → ADP [cytosol] + H+ [cytosol] + Phenylacetaldehyde [cytosol] + Phosphate [cytosol]
   Genes: k141_152_116

20. Phenyl ethylamine transport via ABC system  periplasm
   ATP [cytosol] + H2O [cytosol] + Phenethylamine [periplasm] → ADP [cytosol] + H+ [cytosol] + Phenethylamine [cytosol] + Phosphate [cytosol]
   Genes: k141_152_116

21. Siroheme transport via ABC system  periplasm to cytosol
   ATP [cytosol] + H2O [cytosol] + Siroheme [periplasm] → ADP [cytosol] + H+ [cytosol] + Phosphate [cytosol] + Siroheme [cytosol]
   Genes: k141_62_13 and k141_62_14 and k141_62_18

22. Urea transport via ABC system (periplasm)
   ATP [cytosol] + H2O [cytosol] + Urea [periplasm] → ADP [cytosol] + H+ [cytosol] + Phosphate [cytosol] + Urea [cytosol]
   Genes: k141_62_100 and k141_62_97 and k141_62_99

23. Pentanesulfonate transport via ABC system  periplasm
   ATP [cytosol] + H2O [cytosol] + Pentanesulfonate [periplasm] → ADP [cytosol] + H+ [cytosol] + Pentanesulfonate [cytosol] + Phosphate [cytosol]
   Genes: (k141_157_124 and k141_157_126 and k141_157_127) or (k141_187_124 and k141_187_125 and k141_187_126)